A KEGG organism pathway
Organism: Acidovorax carolinensis NA3 (Prokaryotes > Bacteria > Betaproteobacteria > Acidovorax)
The steps and any description are KEGG's general ones. This genome's genes are matched to them by orthology.

[Reactions]
* 3-Fluorocatechol => 2-Fluoro-cis,cis-muconate. 3-Fluorocatechol + Oxygen <=> 2-Fluoro-cis,cis-muconate (R08114, EC 1.13.11.1). Catalysed by catechol 1,2-dioxygenase: CBP34_07680.
* 5-Fluoromuconolactone => 2-Maleylacetate. 5-Fluoromuconolactone + H2O <=> 2-Maleylacetate + Hydrofluoric acid (R08120, EC 3.1.1.45). Catalysed by carboxymethylenebutenolidase: CBP34_01290, CBP34_14555.
* 4-Fluorocatechol => 3-Fluoro-cis,cis-muconate. 4-Fluorocatechol + Oxygen <=> 3-Fluoro-cis,cis-muconate (R08115, EC 1.13.11.1). Catalysed by catechol 1,2-dioxygenase: CBP34_07680.
* 3-Fluoro-cis,cis-muconate <=> 4-Fluoromuconolactone (R08116, EC 5.5.1.1). Catalysed by muconate cycloisomerase: CBP34_17020, CBP34_07695.
* 4-Fluoromuconolactone => 2-Maleylacetate. 4-Fluoromuconolactone + H2O <=> 2-Maleylacetate + Hydrofluoric acid (R08121, EC 3.1.1.45). Catalysed by carboxymethylenebutenolidase: CBP34_01290, CBP34_14555.

Name of this pathway: Fluorobenzoate degradation - Acidovorax carolinensis NA3
KEGG pathway acin00364
Class: Metabolism > Xenobiotics biodegradation and metabolism
